A KEGG organism pathway
Organism: Hoeflea sp. IMCC20628 (Prokaryotes > Bacteria > Alphaproteobacteria > Hoeflea) (part 6 of 9)
The steps and any description are KEGG's general ones. This genome's genes are matched to them by orthology.

[Further reactions]
* Glycine <=> Iminoglycine. Glycine + Oxygen <=> Iminoglycine + Hydrogen peroxide (R07463, EC 1.4.3.19). Catalysed by glycine oxidase: IMCC20628_02882.
* D-Mannose 6-phosphate <=> D-Mannose 1-phosphate (R01818, EC 5.4.2.8). Catalysed by phosphomannomutase: IMCC20628_04037.
* L-Galactose <=> L-Galactono-1,4-lactone. L-Galactose + NAD+ <=> L-Galactono-1,4-lactone + NADH + H+ (R07675, EC 1.1.1.122). Catalysed by D-threo-aldose 1-dehydrogenase: IMCC20628_03728.
* Oxaloacetate <=> L-Aspartate. L-Aspartate + 2-Oxoglutarate <=> Oxaloacetate + L-Glutamate (R00355, EC 2.6.1.1). Catalysed by aspartate aminotransferase: IMCC20628_00735.
* Glycine <=> 5-Aminolevulinate. Succinyl-CoA + Glycine <=> 5-Aminolevulinate + CoA + CO2 (R00830, EC 2.3.1.37). Catalysed by 5-aminolevulinate synthase: IMCC20628_02054.
* Sirohydrochlorin <=> Siroheme. Siroheme + 2 H+ <=> Fe2+ + Sirohydrochlorin (R02864, EC 4.99.1.4). Catalysed by uroporphyrin-III C-methyltransferase / precorrin-2 dehydrogenase / sirohydrochlorin ferrochelatase: IMCC20628_01984.
* N-Acetyl-L-citrulline <=> L-Citrulline. N-Acetyl-L-citrulline + H2O <=> Acetate + L-Citrulline (R09107, EC 3.5.1.16). Catalysed by acetylornithine deacetylase: IMCC20628_01508, IMCC20628_02964.
* Anthraniloyl-CoA <=> 2-Methylquinolin-4-ol. Anthraniloyl-CoA + 2 Malonyl-CoA <=> 2-Methylquinolin-4-ol + 3 CO2 + 3 CoA (R12049, EC 2.3.1.-). Catalysed by acyl carrier protein: IMCC20628_02462.
* Indoleglycerol phosphate <=> Indole. Indoleglycerol phosphate <=> Indole + D-Glyceraldehyde 3-phosphate (R02340, EC 4.2.1.20). Catalysed by tryptophan synthase alpha chain: IMCC20628_04185; tryptophan synthase beta chain: IMCC20628_04184.
* 2-Dehydropantoate <=> (R)-Pantoate. (R)-Pantoate + NADP+ <=> 2-Dehydropantoate + NADPH + H+ (R02472, EC 1.1.1.169). Catalysed by 2-dehydropantoate 2-reductase: IMCC20628_02197, IMCC20628_03214, IMCC20628_04048.
* Nitrous oxide <=> Nitrogen. Nitrogen + 2 Ferricytochrome c + H2O <=> Nitrous oxide + 2 Ferrocytochrome c + 2 H+ (R02804, EC 1.7.2.4). Catalysed by nitrous-oxide reductase: IMCC20628_03268.
* Acetate <=> Acetyl-CoA. ATP + Acetate + CoA <=> AMP + Diphosphate + Acetyl-CoA (R00235, EC 6.2.1.1). Catalysed by acetyl-CoA synthetase: IMCC20628_04243, IMCC20628_04592.
* 5,10-Methylenetetrahydrofolate <=> 5-Methyltetrahydrofolate. 5-Methyltetrahydrofolate + NAD+ <=> 5,10-Methylenetetrahydrofolate + NADH + H+ (R07168, EC 1.5.1.54). Catalysed by methylenetetrahydrofolate reductase (NADH): IMCC20628_00831, IMCC20628_01023.
* 5-Aminopentanal <=> 5-Aminopentanoate. 5-Aminopentanal + NAD+ + H2O <=> 5-Aminopentanoate + NADH + H+ (R12215, EC 1.2.1.19). Catalysed by aminobutyraldehyde dehydrogenase: IMCC20628_02982.
* Thiamin monophosphate <=> Thiamine. Thiamin monophosphate + H2O <=> Thiamine + Orthophosphate (R02135, EC 3.1.3.100). Catalysed by ribosome biogenesis GTPase / thiamine phosphate phosphatase: IMCC20628_00631.
* Thiamine <=> Thiamin diphosphate. ATP + Thiamine <=> AMP + Thiamin diphosphate (R00619, EC 2.7.6.2). Catalysed by thiamine pyrophosphokinase: IMCC20628_04497.
* L-Tryptophan <=> Tryptamine. L-Tryptophan <=> Tryptamine + CO2 (R00685, EC 4.1.1.105, 4.1.1.28). Catalysed by aromatic-L-amino-acid/L-tryptophan decarboxylase: IMCC20628_02652.
* 2-trans,6-trans-Farnesal <=> Farnesoic acid. 2-trans,6-trans-Farnesal + NAD+ + H2O <=> Farnesoic acid + NADH + H+ (R08146, EC 1.2.1.3). Catalysed by aldehyde dehydrogenase (NAD+): IMCC20628_00542, IMCC20628_01534, IMCC20628_04057, IMCC20628_04098, IMCC20628_04136, IMCC20628_04745.
* 5-Hydroxyisourate <=> 5-Hydroxy-2-oxo-4-ureido-2,5-dihydro-1H-imidazole-5-carboxylate. 5-Hydroxyisourate + H2O <=> 5-Hydroxy-2-oxo-4-ureido-2,5-dihydro-1H-imidazole-5-carboxylate (R06601, EC 3.5.2.17). Catalysed by 5-hydroxyisourate hydrolase: IMCC20628_02878.
* (S)-Allantoin <=> Allantoate. (S)-Allantoin + H2O <=> Allantoate (R02425, EC 3.5.2.5). Catalysed by allantoinase: IMCC20628_02881.
* L-Threonine <=> 2-Oxobutanoate. L-Threonine <=> 2-Oxobutanoate + Ammonia (R00996, EC 4.3.1.19). Catalysed by threonine dehydratase: IMCC20628_00627, IMCC20628_01726, IMCC20628_03274.
* S-Adenosyl-L-homocysteine <=> S-Ribosyl-L-homocysteine. S-Adenosyl-L-homocysteine + H2O <=> S-Ribosyl-L-homocysteine + Adenine (R00194, EC 3.2.2.9). Catalysed by adenosylhomocysteine nucleosidase: IMCC20628_04131.
* L-Tyrosine <=> Tyramine. L-Tyrosine <=> Tyramine + CO2 (R00736, EC 4.1.1.28). Catalysed by aromatic-L-amino-acid/L-tryptophan decarboxylase: IMCC20628_02652.
* Ammonia <=> L-Glutamine. ATP + L-Glutamate + Ammonia <=> ADP + Orthophosphate + L-Glutamine (R00253, EC 6.3.1.2). Catalysed by glutamine synthetase: IMCC20628_01899, IMCC20628_02055, IMCC20628_02917, IMCC20628_03409, IMCC20628_04476.
* (2R)-3-Sulfolactate <=> 3-Sulfopyruvate. (2R)-3-Sulfolactate + NAD+ <=> 3-Sulfopyruvate + NADH + H+ (R07136, EC 1.1.1.37). Catalysed by malate dehydrogenase: IMCC20628_04397.
* 3-Oxopropanoate <=> Acetyl-CoA. 3-Oxopropanoate + CoA + NAD+ <=> Acetyl-CoA + CO2 + NADH + H+ (R00705, EC 1.2.1.18, 1.2.1.27). Catalysed by malonate-semialdehyde dehydrogenase (acetylating) / methylmalonate-semialdehyde dehydrogenase: IMCC20628_00579, IMCC20628_01943.
* 3-Oxopropanoate <=> Acetyl-CoA. 3-Oxopropanoate + CoA + NADP+ <=> Acetyl-CoA + CO2 + NADPH + H+ (R00706, EC 1.2.1.18). Catalysed by malonate-semialdehyde dehydrogenase (acetylating) / methylmalonate-semialdehyde dehydrogenase: IMCC20628_00579, IMCC20628_01943.
* O-Phospho-L-homoserine <=> L-Threonine. O-Phospho-L-homoserine + H2O <=> L-Threonine + Orthophosphate (R01466, EC 4.2.3.1). Catalysed by threonine synthase: IMCC20628_02774.
* Trimethylamine <=> 2-(Methylthio)ethanesulfonate. Trimethylamine + Coenzyme M <=> 2-(Methylthio)ethanesulfonate + Dimethylamine (R09124, EC 2.1.1.250). Catalysed by trimethylamine---corrinoid protein Co-methyltransferase: IMCC20628_00541, IMCC20628_01033, IMCC20628_02885, IMCC20628_03005.
* Acetoacetate <=> (R)-3-Hydroxybutanoate. (R)-3-Hydroxybutanoate + NAD+ <=> Acetoacetate + NADH + H+ (R01361, EC 1.1.1.30). Catalysed by 3-hydroxybutyrate dehydrogenase: IMCC20628_02862.
* 1-Dephospho-KDO2-lipid A <=> 1-PEtN-KDO2-lipid A. Phosphatidylethanolamine + 1-Dephospho-KDO2-lipid A <=> Diacylglycerol + 1-PEtN-KDO2-lipid A (R12202, EC 2.7.8.43). Catalysed by lipid A ethanolaminephosphotransferase: IMCC20628_01307.
* dTDP-4-oxo-6-deoxy-D-glucose <=> dTDP-3,4-dioxo-2,6-dideoxy-D-glucose. dTDP-4-oxo-6-deoxy-D-glucose <=> dTDP-3,4-dioxo-2,6-dideoxy-D-glucose + H2O (R05518, EC 4.2.1.159). Catalysed by dTDP-4-dehydro-6-deoxy-alpha-D-glucopyranose 2,3-dehydratase: IMCC20628_04711.
* 3-Aminopropanal <=> beta-Alanine. 3-Aminopropanal + NAD+ + H2O <=> beta-Alanine + NADH + H+ (R00904, EC 1.2.1.3). Catalysed by aldehyde dehydrogenase (NAD+): IMCC20628_00542, IMCC20628_01534, IMCC20628_04057, IMCC20628_04098, IMCC20628_04136, IMCC20628_04745.
* UDP-2-acetamido-2-deoxy-alpha-D-ribo-hex-3-uluronate <=> UDP-2-acetamido-3-amino-2,3-dideoxy-alpha-D-glucuronate. UDP-2-acetamido-2-deoxy-alpha-D-ribo-hex-3-uluronate + L-Glutamate <=> UDP-2-acetamido-3-amino-2,3-dideoxy-alpha-D-glucuronate + 2-Oxoglutarate (R10141, EC 2.6.1.98). Catalysed by UDP-2-acetamido-2-deoxy-ribo-hexuluronate aminotransferase: IMCC20628_02758.
* 1D-myo-Inositol 3-phosphate <=> myo-Inositol. 1D-myo-Inositol 3-phosphate + H2O <=> myo-Inositol + Orthophosphate (R01187, EC 3.1.3.25). Catalysed by myo-inositol-1(or 4)-monophosphatase: IMCC20628_00400, IMCC20628_00666, IMCC20628_03015.
* Glycerone <=> Glycerone phosphate. ATP + Glycerone <=> ADP + Glycerone phosphate (R01011, EC 2.7.1.29). Catalysed by glycerone kinase: IMCC20628_00808.
* gamma-L-Glutamylputrescine <=> gamma-Glutamyl-gamma-aminobutyraldehyde. gamma-L-Glutamylputrescine + H2O + Oxygen <=> gamma-Glutamyl-gamma-aminobutyraldehyde + Ammonia + Hydrogen peroxide (R07415, EC 1.4.3.-). Catalysed by gamma-glutamylputrescine oxidase: IMCC20628_03410.
* 5-Hydroxy-L-tryptophan <=> Serotonin. 5-Hydroxy-L-tryptophan <=> Serotonin + CO2 (R02701, EC 4.1.1.28). Catalysed by aromatic-L-amino-acid/L-tryptophan decarboxylase: IMCC20628_02652.
* 3,4-Dihydroxy-L-phenylalanine <=> Dopamine. 3,4-Dihydroxy-L-phenylalanine <=> Dopamine + CO2 (R02080, EC 4.1.1.28). Catalysed by aromatic-L-amino-acid/L-tryptophan decarboxylase: IMCC20628_02652.
* 6-Phospho-D-gluconate <=> 2-Dehydro-3-deoxy-6-phospho-D-gluconate. 6-Phospho-D-gluconate <=> 2-Dehydro-3-deoxy-6-phospho-D-gluconate + H2O (R02036, EC 4.2.1.12). Catalysed by phosphogluconate dehydratase: IMCC20628_03415.
* 2-Oxo-2,3-dihydrofuran-5-acetate <=> 3-Oxoadipate. 2-Oxo-2,3-dihydrofuran-5-acetate + H2O <=> 3-Oxoadipate (R02991, EC 3.1.1.24). Catalysed by 3-oxoadipate enol-lactonase: IMCC20628_00286.
* sn-Glycerol 3-phosphate <=> 1-Acyl-sn-glycerol 3-phosphate. sn-Glycerol 3-phosphate + Acyl-CoA <=> 1-Acyl-sn-glycerol 3-phosphate + CoA (R00851, EC 2.3.1.15). Catalysed by glycerol-3-phosphate O-acyltransferase: IMCC20628_02271.
* 1-Acyl-sn-glycerol 3-phosphate <=> Phosphatidate. Phosphatidate + CoA <=> 1-Acyl-sn-glycerol 3-phosphate + Acyl-CoA (R02241, EC 2.3.1.51). Catalysed by 1-acyl-sn-glycerol-3-phosphate acyltransferase: IMCC20628_04561.
* (S)-1-Pyrroline-5-carboxylate <=> L-Proline. L-Proline + NAD+ <=> (S)-1-Pyrroline-5-carboxylate + NADH + H+ (R01248, EC 1.5.1.2). Catalysed by pyrroline-5-carboxylate reductase: IMCC20628_00706, IMCC20628_01109, IMCC20628_02912.
* 4-Amino-5-hydroxymethyl-2-methylpyrimidine diphosphate + 4-Methyl-5-(2-phosphooxyethyl)thiazole <=> Thiamin monophosphate. 4-Amino-5-hydroxymethyl-2-methylpyrimidine diphosphate + 4-Methyl-5-(2-phosphooxyethyl)thiazole <=> Diphosphate + Thiamin monophosphate (R03223, EC 2.5.1.3). Catalysed by thiamine-phosphate pyrophosphorylase: IMCC20628_00397.
* Prephenate <=> 3-(4-Hydroxyphenyl)pyruvate. Prephenate + NAD+ <=> 3-(4-Hydroxyphenyl)pyruvate + CO2 + NADH + H+ (R01728, EC 1.3.1.12). Catalysed by cyclohexadieny/prephenate dehydrogenase: IMCC20628_04558.
* L-Arogenate <=> L-Tyrosine. L-Arogenate + NAD+ <=> L-Tyrosine + CO2 + NADH + H+ (R00732, EC 1.3.1.43). Catalysed by cyclohexadieny/prephenate dehydrogenase: IMCC20628_04558.
* alpha-D-Glucose 6-phosphate <=> D-Glucose 1-phosphate. D-Glucose 1-phosphate <=> alpha-D-Glucose 6-phosphate (R00959, EC 5.4.2.2). Catalysed by phosphoglucomutase: IMCC20628_00342.
* 4,5-Dihydroxyphthalate <=> 3,4-Dihydroxybenzoate. 4,5-Dihydroxyphthalate <=> 3,4-Dihydroxybenzoate + CO2 (R01635, EC 4.1.1.55). Catalysed by 4,5-dihydroxyphthalate decarboxylase: IMCC20628_04042.
* L-Arogenate <=> L-Phenylalanine. L-Arogenate <=> L-Phenylalanine + H2O + CO2 (R00691, EC 4.2.1.51). Catalysed by prephenate dehydratase: IMCC20628_04067.
* UDP-glucose <=> UDP-6-sulfoquinovose. UDP-glucose + Sulfite <=> UDP-6-sulfoquinovose + H2O (R05775, EC 3.13.1.1). Catalysed by UDP-sulfoquinovose synthase: IMCC20628_00440.
* D-Arginine <=> 5-Guanidino-2-oxopentanoate. D-Arginine + Acceptor + H2O <=> 5-Guanidino-2-oxopentanoate + Ammonia + Reduced acceptor (R11018, EC 1.4.99.6). Catalysed by D-arginine dehydrogenase: IMCC20628_02682.
* Hexadecanoic acid <=> Palmitoyl-CoA. ATP + Hexadecanoic acid + CoA <=> AMP + Palmitoyl-CoA + Diphosphate (R01280, EC 6.2.1.3). Catalysed by long-chain-fatty-acid---CoA ligase: IMCC20628_00995, IMCC20628_01297, IMCC20628_02029, IMCC20628_03663.
* Ubiquinone + NADH + H+ => Ubiquinol + NAD+. Ubiquinone + NADH + H+ + 4 H+ <=> Ubiquinol + NAD+ + 4 H+ (R11945, EC 7.1.1.2). Catalysed by NADH-quinone oxidoreductase subunit A: IMCC20628_01650; NADH-quinone oxidoreductase subunit B: IMCC20628_01651; NADH-quinone oxidoreductase subunit C: IMCC20628_01652; NADH-quinone oxidoreductase subunit D: IMCC20628_01653; NADH-quinone oxidoreductase subunit E: IMCC20628_01654, IMCC20628_01656; NADH-quinone oxidoreductase subunit F: IMCC20628_01655; NADH-quinone oxidoreductase subunit G: IMCC20628_01657; NADH-quinone oxidoreductase subunit H: IMCC20628_01658; NADH-quinone oxidoreductase subunit I: IMCC20628_01659; NADH-quinone oxidoreductase subunit J: IMCC20628_01660; NADH-quinone oxidoreductase subunit K: IMCC20628_01661; NADH-quinone oxidoreductase subunit L: IMCC20628_01662; NADH-quinone oxidoreductase subunit M: IMCC20628_01663; NADH-quinone oxidoreductase subunit N: IMCC20628_01664.
* D-Ribose 5-phosphate <=> 5-Phospho-alpha-D-ribose 1-diphosphate. ATP + D-Ribose 5-phosphate <=> AMP + 5-Phospho-alpha-D-ribose 1-diphosphate (R01049, EC 2.7.6.1). Catalysed by ribose-phosphate pyrophosphokinase: IMCC20628_00698.
* Thiosulfate <=> Sulfate. Thiosulfate + 5 H2O + 8 Ferricytochrome c <=> 2 Sulfate + 8 Ferrocytochrome c + 10 H+ (R10151). Catalysed by L-cysteine S-thiosulfotransferase: IMCC20628_01338; L-cysteine S-thiosulfotransferase: IMCC20628_01335; S-sulfosulfanyl-L-cysteine sulfohydrolase: IMCC20628_01339; sulfane dehydrogenase subunit SoxC: IMCC20628_01340; sulfur-oxidizing protein SoxY: IMCC20628_01336; sulfur-oxidizing protein SoxZ: IMCC20628_01337; S-disulfanyl-L-cysteine oxidoreductase SoxD: IMCC20628_01341.
* Anthranilate <=> Catechol. Anthranilate + Oxygen + NADH + H+ <=> Catechol + Ammonia + CO2 + NAD+ (R00823, EC 1.14.12.1). Catalysed by anthranilate 1,2-dioxygenase small subunit: IMCC20628_03529.
* Anthranilate <=> Catechol. Anthranilate + Oxygen + NADPH + H+ <=> Catechol + Ammonia + CO2 + NADP+ (R00825, EC 1.14.12.1). Catalysed by anthranilate 1,2-dioxygenase small subunit: IMCC20628_03529.
* Hydrogen sulfide <=> Sulfur. Hydrogen sulfide + 2 Ferricytochrome c <=> Sulfur + 2 Ferrocytochrome c + 2 H+ (R09499, EC 1.8.2.3). Catalysed by sulfide dehydrogenase [flavocytochrome c] flavoprotein chain: IMCC20628_01343.
* 2-Oxoadipate <=> Glutaryl-CoA. 2-Oxoadipate + CoA + NAD+ <=> Glutaryl-CoA + CO2 + NADH + H+ (R01933, EC 1.2.1.-). Catalysed by dihydrolipoyl dehydrogenase: IMCC20628_00988, IMCC20628_02085, IMCC20628_04406; 2-oxoglutarate dehydrogenase E2 component (dihydrolipoamide succinyltransferase): IMCC20628_04403.
* Malonyl-[acyl-carrier protein] + Hexadecanoyl-[acp] <=> 3-Oxostearoyl-[acp]. Hexadecanoyl-[acp] + Malonyl-[acyl-carrier protein] <=> 3-Oxostearoyl-[acp] + Acyl-carrier protein + CO2 (R07762, EC 2.3.1.179, 2.3.1.41). Catalysed by 3-oxoacyl-[acyl-carrier-protein] synthase I: IMCC20628_03891; 3-oxoacyl-[acyl-carrier-protein] synthase II: IMCC20628_01074, IMCC20628_01075, IMCC20628_02461, IMCC20628_03252.
* 3-Oxostearoyl-[acp] <=> (3R)-3-Hydroxyoctadecanoyl-[acyl-carrier protein]. 3-Oxostearoyl-[acp] + NADPH + H+ <=> (3R)-3-Hydroxyoctadecanoyl-[acyl-carrier protein] + NADP+ (R07763, EC 1.1.1.100). Catalysed by 3-oxoacyl-[acyl-carrier protein] reductase: IMCC20628_00022, IMCC20628_00023, IMCC20628_00984, IMCC20628_01516, IMCC20628_02463, IMCC20628_03172, IMCC20628_03668, IMCC20628_04135.
* (3R)-3-Hydroxyoctadecanoyl-[acyl-carrier protein] <=> (2E)-Octadecenoyl-[acp]. (3R)-3-Hydroxyoctadecanoyl-[acyl-carrier protein] <=> (2E)-Octadecenoyl-[acp] + H2O (R07764, EC 2.3.1.-, 4.2.1.-). Catalysed by 3-hydroxyacyl-[acyl-carrier-protein] dehydratase: IMCC20628_01076, IMCC20628_02125.
* (2E)-Octadecenoyl-[acp] <=> Octadecanoyl-[acyl-carrier protein]. (2E)-Octadecenoyl-[acp] + NADH + H+ <=> Octadecanoyl-[acyl-carrier protein] + NAD+ (R07765, EC 1.3.1.9). Catalysed by enoyl-[acyl-carrier protein] reductase I: IMCC20628_02801, IMCC20628_03892.
* Retinol <=> Retinal. Retinol + NAD+ <=> Retinal + NADH + H+ (R02124, EC 1.1.1.1). Catalysed by alcohol dehydrogenase: IMCC20628_03853; S-(hydroxymethyl)glutathione dehydrogenase / alcohol dehydrogenase: IMCC20628_02189.
* CoA <=> Acyl-carrier protein. CoA + Apo-[acyl-carrier protein] <=> Adenosine 3',5'-bisphosphate + Acyl-carrier protein (R01625, EC 2.7.8.7, 2.7.8.-). Catalysed by holo-[acyl-carrier protein] synthase: IMCC20628_01157; 4'-phosphopantetheinyl transferase: IMCC20628_03246.
* Pantetheine 4'-phosphate <=> Dephospho-CoA. Dephospho-CoA + H2O <=> Pantetheine 4'-phosphate + AMP (R03036, EC 3.6.1.9). Catalysed by nucleoside triphosphate diphosphatase: IMCC20628_01982.
* Acetyl-CoA <=> Malonyl-CoA. Malonyl-CoA <=> Acetyl-CoA + CO2 (R00233, EC 4.1.1.9). Catalysed by malonyl-CoA decarboxylase: IMCC20628_00180, IMCC20628_03739.
* Butanoyl-CoA <=> Acetoacetyl-CoA. Butanoyl-CoA + Acetoacetate <=> Butanoic acid + Acetoacetyl-CoA (R01365, EC 2.8.3.9). Catalysed by acetate CoA/acetoacetate CoA-transferase alpha subunit: IMCC20628_01506.
* Acetoacetyl-CoA <=> Acetoacetate. Succinyl-CoA + Acetoacetate <=> Succinate + Acetoacetyl-CoA (R00410, EC 2.8.3.5). Catalysed by 3-oxoacid CoA-transferase subunit B: IMCC20628_01507.
* Acetoacetyl-CoA <=> Acetoacetate. ATP + Acetoacetate + CoA <=> AMP + Diphosphate + Acetoacetyl-CoA (R01357, EC 6.2.1.16). Catalysed by acetoacetyl-CoA synthetase: IMCC20628_03391.
* Acetoacetyl-CoA <=> Acetoacetate. Acetoacetyl-CoA + Acetate <=> Acetoacetate + Acetyl-CoA (R01359, EC 2.8.3.8). Catalysed by acetate CoA/acetoacetate CoA-transferase alpha subunit: IMCC20628_01506.
* Acetoacetyl-CoA <=> (S)-3-Hydroxybutanoyl-CoA. (S)-3-Hydroxybutanoyl-CoA + NADP+ <=> Acetoacetyl-CoA + NADPH + H+ (R01976, EC 1.1.1.157). Catalysed by 3-hydroxybutyryl-CoA dehydrogenase: IMCC20628_04575.
* (S)-3-Hydroxybutanoyl-CoA <=> (R)-3-Hydroxybutanoyl-CoA (R03276, EC 5.1.2.3). Catalysed by 3-hydroxyacyl-CoA dehydrogenase / enoyl-CoA hydratase / 3-hydroxybutyryl-CoA epimerase: IMCC20628_03632.
* (R)-3-Hydroxybutanoyl-CoA <=> Poly-beta-hydroxybutyrate. n (R)-3-Hydroxybutanoyl-CoA <=> Poly-beta-hydroxybutyrate + n CoA (R04254, EC 2.3.1.304). Catalysed by poly[(R)-3-hydroxyalkanoate] polymerase subunit PhaC: IMCC20628_01808, IMCC20628_03516.
* Poly-beta-hydroxybutyrate <=> (R)-3-((R)-3-Hydroxybutanoyloxy)butanoate. Poly-beta-hydroxybutyrate + H2O <=> Poly[(R)-3-hydroxybutanoate]x + (R)-3-((R)-3-Hydroxybutanoyloxy)butanoate (R05118, EC 3.1.1.75). Catalysed by poly(3-hydroxybutyrate) depolymerase: IMCC20628_04180.
* 3-Oxopropanoate <=> beta-Alanine. L-Alanine + 3-Oxopropanoate <=> Pyruvate + beta-Alanine (R00907, EC 2.6.1.18). Catalysed by beta-alanine--pyruvate transaminase: IMCC20628_00580.
* 3-Oxopropanoate <=> beta-Alanine. beta-Alanine + 2-Oxoglutarate <=> 3-Oxopropanoate + L-Glutamate (R00908, EC 2.6.1.19). Catalysed by 4-aminobutyrate aminotransferase: IMCC20628_02933.
* Propanoyl-CoA <=> Propanoyl phosphate. Propanoyl-CoA + Orthophosphate <=> Propanoyl phosphate + CoA (R00921, EC 2.3.1.8). Catalysed by phosphate acetyltransferase: IMCC20628_01313.
* Methylmalonate <=> (R)-Methylmalonyl-CoA. Methylmalonate + CoA + ATP <=> (R)-Methylmalonyl-CoA + AMP + Diphosphate (R03383, EC 6.2.1.-). Catalysed by malonyl-CoA/methylmalonyl-CoA synthetase: IMCC20628_03738.
* Propanoyl-CoA <=> 2-Methylacetoacetyl-CoA. Propanoyl-CoA + Acetyl-CoA <=> CoA + 2-Methylacetoacetyl-CoA (R00927, EC 2.3.1.16). Catalysed by acetyl-CoA acyltransferase: IMCC20628_01509.
* L-Glutamate <=> L-Glutamine. L-Glutamine + H2O <=> L-Glutamate + Ammonia (R00256, EC 3.5.1.2, 6.3.5.5). Catalysed by glutaminase: IMCC20628_01590; carbamoyl-phosphate synthase large subunit: IMCC20628_00757; carbamoyl-phosphate synthase small subunit: IMCC20628_00771; phosphoribosylformylglycinamidine synthase subunit PurQ / glutaminase: IMCC20628_01606.
* L-Glutamate <=> D-Glutamate (R00260, EC 5.1.1.3). Catalysed by glutamate racemase: IMCC20628_01580.
* 2-Oxoglutarate <=> L-Glutamate. 2 L-Glutamate + NADP+ <=> L-Glutamine + 2-Oxoglutarate + NADPH + H+ (R00114, EC 1.4.1.13). Catalysed by glutamate synthase (NADPH) large chain: IMCC20628_00365; glutamate synthase (NADPH) small chain: IMCC20628_00367.
* L-Glutamate <=> (S)-1-Pyrroline-5-carboxylate. (S)-1-Pyrroline-5-carboxylate + NAD+ + 2 H2O <=> L-Glutamate + NADH + H+ (R00707, EC 1.2.1.88). Catalysed by RHH-type transcriptional regulator, proline utilization regulon repressor / proline dehydrogenase / delta 1-pyrroline-5-carboxylate dehydrogenase: IMCC20628_00611.
* 2-Oxoglutarate <=> L-Glutamate. L-Glutamate + NAD+ + H2O <=> 2-Oxoglutarate + Ammonia + NADH + H+ (R00243, EC 1.4.1.2). Catalysed by glutamate dehydrogenase: IMCC20628_04251.
* Glyoxylate <=> Glycolate. Glycolate + NADP+ <=> Glyoxylate + NADPH + H+ (R00465, EC 1.1.1.79). Catalysed by glyoxylate/hydroxypyruvate reductase: IMCC20628_04074.
* (4R)-4-Hydroxy-2-oxoglutarate <=> L-erythro-4-Hydroxyglutamate. L-erythro-4-Hydroxyglutamate + 2-Oxoglutarate <=> (4R)-4-Hydroxy-2-oxoglutarate + L-Glutamate (R05052, EC 2.6.1.1). Catalysed by aspartate aminotransferase: IMCC20628_00735.
* L-erythro-4-Hydroxyglutamate <=> L-1-Pyrroline-3-hydroxy-5-carboxylate. L-1-Pyrroline-3-hydroxy-5-carboxylate + NAD+ + 2 H2O <=> L-erythro-4-Hydroxyglutamate + NADH + H+ (R04444, EC 1.2.1.88). Catalysed by RHH-type transcriptional regulator, proline utilization regulon repressor / proline dehydrogenase / delta 1-pyrroline-5-carboxylate dehydrogenase: IMCC20628_00611.
* L-erythro-4-Hydroxyglutamate <=> L-1-Pyrroline-3-hydroxy-5-carboxylate. L-1-Pyrroline-3-hydroxy-5-carboxylate + NADP+ + 2 H2O <=> L-erythro-4-Hydroxyglutamate + NADPH + H+ (R04445, EC 1.2.1.88). Catalysed by RHH-type transcriptional regulator, proline utilization regulon repressor / proline dehydrogenase / delta 1-pyrroline-5-carboxylate dehydrogenase: IMCC20628_00611.
* L-erythro-4-Hydroxyglutamate <=> L-4-Hydroxyglutamate semialdehyde. L-erythro-4-Hydroxyglutamate + NADH + H+ <=> L-4-Hydroxyglutamate semialdehyde + NAD+ + H2O (R05051, EC 1.2.1.88). Catalysed by RHH-type transcriptional regulator, proline utilization regulon repressor / proline dehydrogenase / delta 1-pyrroline-5-carboxylate dehydrogenase: IMCC20628_00611.
* (4R)-4-Hydroxy-2-oxoglutarate <=> L-erythro-4-Hydroxyglutamate. D-Aspartate + (4R)-4-Hydroxy-2-oxoglutarate <=> Oxaloacetate + L-erythro-4-Hydroxyglutamate (R05053, EC 2.6.1.21). Catalysed by D-alanine transaminase: IMCC20628_03669.
* Glyoxylate <=> Glycolate. Glycolate + Acceptor <=> Glyoxylate + Reduced acceptor (R00476, EC 1.1.99.14). Catalysed by glycolate dehydrogenase FAD-linked subunit: IMCC20628_03048; glycolate dehydrogenase FAD-binding subunit: IMCC20628_03047; glycolate dehydrogenase iron-sulfur subunit: IMCC20628_03044.
* L-Serine + Glyoxylate <=> Glycine + Hydroxypyruvate. L-Serine + Pyruvate <=> Hydroxypyruvate + L-Alanine (R00585, EC 2.6.1.51). Catalysed by alanine-glyoxylate transaminase / serine-glyoxylate transaminase / serine-pyruvate transaminase: IMCC20628_00198.
* Glycolaldehyde <=> Glycolate. Glycolaldehyde + NAD+ + H2O <=> Glycolate + NADH + H+ (R01333, EC 1.2.1.21). Catalysed by lactaldehyde dehydrogenase / glycolaldehyde dehydrogenase: IMCC20628_03319.
* Pyridoxine <=> Pyridoxine phosphate. ATP + Pyridoxine <=> ADP + Pyridoxine phosphate (R01909, EC 2.7.1.35). Catalysed by pyridoxine kinase: IMCC20628_04254.
* Glycine <=> L-Threonine. L-Threonine <=> Glycine + Acetaldehyde (R00751, EC 4.1.2.48). Catalysed by threonine aldolase: IMCC20628_00364.
* Ammonia <=> Carbamoyl phosphate. ATP + Ammonia + HCO3- <=> ADP + Carbamoyl phosphate + H2O (R00150, EC 2.7.2.2). Catalysed by carbamate kinase: IMCC20628_00036.
* Acetate <=> Acetyl-CoA. ATP + Acetate + CoA <=> ADP + Acetyl-CoA + Orthophosphate (R00229, EC 6.2.1.13). Catalysed by acetate---CoA ligase (ADP-forming): IMCC20628_00108.
* Acetate <=> Acetyl adenylate. ATP + Acetate <=> Diphosphate + Acetyl adenylate (R00316, EC 6.2.1.1). Catalysed by acetyl-CoA synthetase: IMCC20628_04243, IMCC20628_04592.
* Acetyl adenylate <=> Acetyl-CoA. Acetyl adenylate + CoA <=> AMP + Acetyl-CoA (R00236, EC 6.2.1.1). Catalysed by acetyl-CoA synthetase: IMCC20628_04243, IMCC20628_04592.
* Acetaldehyde <=> Acetate. Acetaldehyde + NAD+ + H2O <=> Acetate + NADH + H+ (R00710, EC 1.2.1.3). Catalysed by aldehyde dehydrogenase (NAD+): IMCC20628_00542, IMCC20628_01534, IMCC20628_04057, IMCC20628_04098, IMCC20628_04136, IMCC20628_04745.
* Phosphonoacetaldehyde <=> Phosphonoacetate. Phosphonoacetaldehyde + NAD+ + H2O <=> Phosphonoacetate + NADH + H+ (R04251, EC 1.2.1.-). Catalysed by phosphonoacetaldehyde dehydrogenase: IMCC20628_02177.
* Phosphonoacetate <=> Acetate. Phosphonoacetate + H2O <=> Acetate + Orthophosphate (R00318, EC 3.11.1.2). Catalysed by phosphonoacetate hydrolase: IMCC20628_02178.
* Methylphosphonate <=> alpha-D-Ribose 1-methylphosphonate 5-triphosphate. ATP + Methylphosphonate <=> alpha-D-Ribose 1-methylphosphonate 5-triphosphate + Adenine (R10185, EC 2.7.8.37). Catalysed by alpha-D-ribose 1-methylphosphonate 5-triphosphate synthase subunit PhnL: IMCC20628_01359; alpha-D-ribose 1-methylphosphonate 5-triphosphate synthase subunit PhnI: IMCC20628_01356; alpha-D-ribose 1-methylphosphonate 5-triphosphate synthase subunit PhnH: IMCC20628_01355; alpha-D-ribose 1-methylphosphonate 5-triphosphate synthase subunit PhnG: IMCC20628_01354.
* alpha-D-Ribose 1-methylphosphonate 5-triphosphate <=> alpha-D-Ribose 1-methylphosphonate 5-phosphate. alpha-D-Ribose 1-methylphosphonate 5-triphosphate + H2O <=> alpha-D-Ribose 1-methylphosphonate 5-phosphate + Diphosphate (R10186, EC 3.6.1.63). Catalysed by alpha-D-ribose 1-methylphosphonate 5-triphosphate diphosphatase: IMCC20628_01367.
* alpha-D-Ribose 1-methylphosphonate 5-phosphate <=> alpha-D-Ribose 1,2-cyclic phosphate 5-phosphate. alpha-D-Ribose 1-methylphosphonate 5-phosphate + S-Adenosyl-L-methionine + Reduced acceptor <=> alpha-D-Ribose 1,2-cyclic phosphate 5-phosphate + Methane + L-Methionine + 5'-Deoxyadenosine + Acceptor (R10204, EC 4.7.1.1). Catalysed by alpha-D-ribose 1-methylphosphonate 5-phosphate C-P lyase: IMCC20628_01357.
* alpha-D-Ribose 1,2-cyclic phosphate 5-phosphate <=> D-Ribose 1,5-bisphosphate. alpha-D-Ribose 1,2-cyclic phosphate 5-phosphate + H2O <=> D-Ribose 1,5-bisphosphate (R10205, EC 3.1.4.55). Catalysed by phosphoribosyl 1,2-cyclic phosphate phosphodiesterase: IMCC20628_02002.
* D-Ribose 1,5-bisphosphate <=> 5-Phospho-alpha-D-ribose 1-diphosphate. D-Ribose 1,5-bisphosphate + ATP <=> 5-Phospho-alpha-D-ribose 1-diphosphate + ADP (R06836, EC 2.7.4.23). Catalysed by ribose 1,5-bisphosphokinase: IMCC20628_01368.
* Methylglyoxal <=> Pyruvate. Methylglyoxal + NAD+ + H2O <=> Pyruvate + NADH + H+ (R00203, EC 1.2.1.22). Catalysed by lactaldehyde dehydrogenase / glycolaldehyde dehydrogenase: IMCC20628_03319.
* Pyruvate <=> (R)-Lactate. (R)-Lactate + 2 Ferricytochrome c <=> Pyruvate + 2 Ferrocytochrome c + 2 H+ (R00197, EC 1.1.2.4). Catalysed by D-lactate dehydrogenase (cytochrome): IMCC20628_02618.
* Pyruvate <=> Acetyl-CoA. Pyruvate + CoA + NAD+ <=> Acetyl-CoA + CO2 + NADH + H+ (R00209, EC 1.2.1.104). Catalysed by pyruvate dehydrogenase E1 component subunit alpha: IMCC20628_02091; pyruvate dehydrogenase E1 component subunit beta: IMCC20628_02090; dihydrolipoyl dehydrogenase: IMCC20628_00988, IMCC20628_02085, IMCC20628_04406; pyruvate dehydrogenase E2 component (dihydrolipoyllysine-residue acetyltransferase): IMCC20628_02089.
* Pyruvate <=> (S)-Lactate. (S)-Lactate + NAD+ <=> Pyruvate + NADH + H+ (R00703, EC 1.1.1.27). Catalysed by L-lactate dehydrogenase: IMCC20628_01465.
* Pyruvate <=> L-Cysteine. L-Cysteine + H2O <=> Hydrogen sulfide + Pyruvate + Ammonia (R00782, EC 4.4.1.13). Catalysed by cysteine-S-conjugate beta-lyase: IMCC20628_01856.
* L-Cystine <=> Thiocysteine. L-Cystine + H2O <=> Pyruvate + Ammonia + Thiocysteine (R02408, EC 4.4.1.13). Catalysed by cysteine-S-conjugate beta-lyase: IMCC20628_01856.
* L-Cysteate <=> 3-Sulfopyruvate. L-Cysteate + 2-Oxoglutarate <=> 3-Sulfopyruvate + L-Glutamate (R02433, EC 2.6.1.1). Catalysed by aspartate aminotransferase: IMCC20628_00735.
* Pyruvate <=> D-Alanine. D-Alanine + 2-Oxoglutarate <=> Pyruvate + D-Glutamate (R01148, EC 2.6.1.21). Catalysed by D-alanine transaminase: IMCC20628_03669.
* D-Alanine <=> D-Alanyl-D-alanine. ATP + 2 D-Alanine <=> ADP + Orthophosphate + D-Alanyl-D-alanine (R01150, EC 6.3.2.4). Catalysed by D-alanine-D-alanine ligase: IMCC20628_00881.
* Pyruvate <=> D-Alanine. D-Amino acid + Pyruvate <=> 2-Oxo acid + D-Alanine (R01344, EC 2.6.1.21). Catalysed by D-alanine transaminase: IMCC20628_03669.
* Pyruvate <=> Mercaptopyruvate. Mercaptopyruvate + Thioredoxin <=> Hydrogen sulfide + Pyruvate + Thioredoxin disulfide (R03105, EC 2.8.1.2). Catalysed by thiosulfate/3-mercaptopyruvate sulfurtransferase: IMCC20628_01740.
* 3-Sulfinylpyruvate <=> 3-Sulfino-L-alanine. 3-Sulfino-L-alanine + 2-Oxoglutarate <=> 3-Sulfinylpyruvate + L-Glutamate (R02619, EC 2.6.1.1). Catalysed by aspartate aminotransferase: IMCC20628_00735.
* L-Cysteine + [Enzyme]-cysteine <=> [Enzyme]-S-sulfanylcysteine. [Enzyme]-cysteine + L-Cysteine <=> [Enzyme]-S-sulfanylcysteine + L-Alanine (R07460, EC 2.8.1.7). Catalysed by cysteine desulfurase: IMCC20628_01675.
* Sulfoacetaldehyde <=> Acetyl phosphate. Sulfoacetaldehyde + Orthophosphate <=> Acetyl phosphate + Sulfite (R05651, EC 2.3.3.15). Catalysed by sulfoacetaldehyde acetyltransferase: IMCC20628_04176.
* Taurine <=> Sulfoacetaldehyde. Taurine + Pyruvate <=> Sulfoacetaldehyde + L-Alanine (R05652, EC 2.6.1.77). Catalysed by taurine-pyruvate aminotransferase: IMCC20628_04174.
* Mercaptopyruvate <=> L-Cysteine. L-Cysteine + 2-Oxoglutarate <=> Mercaptopyruvate + Glutamate (R00896, EC 2.6.1.1). Catalysed by aspartate aminotransferase: IMCC20628_00735.
* Methylglyoxal <=> Hydroxyacetone. Methylglyoxal + NADPH + H+ <=> Hydroxyacetone + NADP+ (R02528, EC 1.1.1.-). Catalysed by NADP-dependent alcohol dehydrogenase: IMCC20628_00170.
* Phosphoenolpyruvate <=> Pyruvate. Nucleoside triphosphate + Pyruvate <=> NDP + Phosphoenolpyruvate (R02320, EC 2.7.1.40). Catalysed by pyruvate kinase: IMCC20628_00386, IMCC20628_00617.
* Oxaloacetate <=> L-Aspartate. L-Aspartate + H2O + Oxygen <=> Oxaloacetate + Ammonia + Hydrogen peroxide (R00357, EC 1.4.3.16). Catalysed by L-aspartate oxidase: IMCC20628_01166.

The pathway described above: Metabolic pathways - Hoeflea sp. IMCC20628
KEGG pathway hoe01100
